Inositol phosphate metabolism in an organism or community that the file does not name (part 1 of 2)
Subsystem of tarmodel_spmobe4 (hongzhonglu/AlphaGEM), a genome-scale metabolic model of an organism or community that the file does not name. It holds 187 reactions and 22 genes.

1. 4PP-IP5 depyrophosphorylation to IP6, EC 2.7.4.21, 2.7.4.24, 3.6.1.52, 3.6.1.60
   4-diphospho-1D-myo-inositol pentakisphosphate + H2O => H+ + myo-inositol hexakisphosphate + phosphate  (cytosol)
   Genes: O74429 or Q09790
   Evidence: PMID 17412958
   Note: model.S(601,56) curated (PR #222) | rxnDirection curated (PR #227)

2. 5-diphosphoinositol-1,2,3,4,6-pentakisphosphate diphosphohydrolase, EC 3.6.1.52, 3.6.1.60
   5-diphospho-1D-myo-inositol pentakisphosphate + H2O => H+ + myo-inositol hexakisphosphate + phosphate  (cytosol)
   Genes: Q09790
   Evidence: PMID 10419486
   Note: model.S(601,65) curated (PR #222)

3. 5PP-IP5 pyrophosphorylation to 4,5-PP2-IP4, EC 2.7.4.21, 2.7.4.24
   5-diphospho-1D-myo-inositol pentakisphosphate + 2 H+ + phosphate <=> 4,5-bis(diphospho)-1D-myo-inositol tetrakisphosphate + H2O  (cytosol)
   Genes: O74429
   Evidence: PMID 17412958

4. 5PP-IP5 pyrophosphorylation to 5,6-PP2-IP4, EC 2.7.4.21, 2.7.4.24
   5-diphospho-1D-myo-inositol pentakisphosphate + 2 H+ + phosphate <=> 5,6-bis(diphospho)-1D-myo-inositol tetrakisphosphate + H2O  (cytosol)
   Genes: O74429
   Evidence: PMID 17412958

5. diphosphoinositol-1,3,4,6-tetrakisphosphate diphosphohydrolase, EC 3.6.1.52, 3.6.1.60
   5,6-bis(diphospho)-1D-myo-inositol tetrakisphosphate + 3 H2O => 3 H+ + myo-inositol 1,3,4,5,6-pentakisphosphate + 3 phosphate  (cytosol)
   Genes: Q09790
   Evidence: PMID 10419486
   Note: model.S(601,314) curated (PR #222)

6. 6PP-IP5 depyrophosphorylation to IP6, EC 2.7.4.21, 2.7.4.24, 3.6.1.52, 3.6.1.60
   6-diphospho-1D-myo-inositol pentakisphosphate + H2O => H+ + myo-inositol hexakisphosphate + phosphate  (cytosol)
   Genes: O74429 or Q09790
   Evidence: PMID 17412958
   Note: model.S(601,75) curated (PR #222) | rxnDirection curated (PR #227)

7. myo-inositol 1-phosphatase, EC 3.1.3.25
   1D-myo-inositol 1-phosphate + H2O => myo-inositol + phosphate  (cytosol)
   Genes: O94505
   Evidence: PMID 10844654

8. PI synthase (1-16:0, 2-16:1), ER membrane, EC 2.7.8.11
   CDP-diacylglycerol (1-16:0, 2-16:1) + myo-inositol => 2 H+ + CMP + 1-phosphatidyl-1D-myo-inositol (1-16:0, 2-16:1)  (erm)
   Genes: Q10153
   Evidence: PMID 22345606
   Note: model.S(1281,1146) curated (PR #222)

9. PI synthase (1-16:1, 2-16:1), ER membrane, EC 2.7.8.11
   CDP-diacylglycerol (1-16:1, 2-16:1) + myo-inositol => 2 H+ + CMP + 1-phosphatidyl-1D-myo-inositol (1-16:1, 2-16:1)  (erm)
   Genes: Q10153
   Evidence: PMID 22345606
   Note: model.S(1281,1147) curated (PR #222)

10. PI synthase (1-18:0, 2-16:1), ER membrane, EC 2.7.8.11
   CDP-diacylglycerol (1-18:0, 2-16:1) + myo-inositol => 2 H+ + CMP + 1-phosphatidyl-1D-myo-inositol (1-18:0, 2-16:1)  (erm)
   Genes: Q10153
   Evidence: PMID 22345606
   Note: model.S(1281,1148) curated (PR #222)

11. PI synthase (1-18:1, 2-16:1), ER membrane, EC 2.7.8.11
   CDP-diacylglycerol (1-18:1, 2-16:1) + myo-inositol => 2 H+ + CMP + 1-phosphatidyl-1D-myo-inositol (1-18:1, 2-16:1)  (erm)
   Genes: Q10153
   Evidence: PMID 22345606
   Note: model.S(1281,1149) curated (PR #222)

12. PI synthase (1-16:0, 2-18:1), ER membrane, EC 2.7.8.11
   CDP-diacylglycerol (1-16:0, 2-18:1) + myo-inositol => 2 H+ + CMP + 1-phosphatidyl-1D-myo-inositol (1-16:0, 2-18:1)  (erm)
   Genes: Q10153
   Evidence: PMID 22345606
   Note: model.S(1281,1150) curated (PR #222)

13. PI synthase (1-16:1, 2-18:1), ER membrane, EC 2.7.8.11
   CDP-diacylglycerol (1-16:1, 2-18:1) + myo-inositol => 2 H+ + CMP + 1-phosphatidyl-1D-myo-inositol (1-16:1, 2-18:1)  (erm)
   Genes: Q10153
   Evidence: PMID 22345606
   Note: model.S(1281,1151) curated (PR #222)

14. PI synthase (1-18:0, 2-18:1), ER membrane, EC 2.7.8.11
   CDP-diacylglycerol (1-18:0, 2-18:1) + myo-inositol => 2 H+ + CMP + 1-phosphatidyl-1D-myo-inositol (1-18:0, 2-18:1)  (erm)
   Genes: Q10153
   Evidence: PMID 22345606
   Note: model.S(1281,1152) curated (PR #222)

15. PI synthase (1-18:1, 2-18:1), ER membrane, EC 2.7.8.11
   CDP-diacylglycerol (1-18:1, 2-18:1) + myo-inositol => 2 H+ + CMP + 1-phosphatidyl-1D-myo-inositol (1-18:1, 2-18:1)  (erm)
   Genes: Q10153
   Evidence: PMID 22345606
   Note: model.S(1281,1153) curated (PR #222)

16. phosphatidylinositol 4-kinase (1-16:0, 2-16:1), vacuolar membrane, EC 2.7.1.67
   H+ + 1-phosphatidyl-1D-myo-inositol (1-16:0, 2-16:1) + ATP => ADP + 1-phosphatidyl-1D-myo-inositol 4-phosphate (1-16:0, 2-16:1)  (vm)
   Genes: Q9UT42
   Evidence: PMID 22345606
   Note: model.S(1658,1512) curated (PR #222)

17. phosphatidylinositol 4-kinase (1-16:1, 2-16:1), vacuolar membrane, EC 2.7.1.67
   H+ + ATP + 1-phosphatidyl-1D-myo-inositol (1-16:1, 2-16:1) => ADP + 1-phosphatidyl-1D-myo-inositol 4-phosphate (1-16:1, 2-16:1)  (vm)
   Genes: Q9UT42
   Evidence: PMID 22345606
   Note: model.S(1658,1513) curated (PR #222)

18. phosphatidylinositol 4-kinase (1-18:0, 2-16:1), vacuolar membrane, EC 2.7.1.67
   H+ + ATP + 1-phosphatidyl-1D-myo-inositol (1-18:0, 2-16:1) => ADP + 1-phosphatidyl-1D-myo-inositol 4-phosphate (1-18:0, 2-16:1)  (vm)
   Genes: Q9UT42
   Evidence: PMID 22345606
   Note: model.S(1658,1514) curated (PR #222)

19. phosphatidylinositol 4-kinase (1-18:1, 2-16:1), vacuolar membrane, EC 2.7.1.67
   H+ + ATP + 1-phosphatidyl-1D-myo-inositol (1-18:1, 2-16:1) => ADP + 1-phosphatidyl-1D-myo-inositol 4-phosphate (1-18:1, 2-16:1)  (vm)
   Genes: Q9UT42
   Evidence: PMID 22345606
   Note: model.S(1658,1515) curated (PR #222)

20. phosphatidylinositol 4-kinase (1-16:0, 2-18:1), vacuolar membrane, EC 2.7.1.67
   H+ + ATP + 1-phosphatidyl-1D-myo-inositol (1-16:0, 2-18:1) => ADP + 1-phosphatidyl-1D-myo-inositol 4-phosphate (1-16:0, 2-18:1)  (vm)
   Genes: Q9UT42
   Evidence: PMID 22345606
   Note: model.S(1658,1516) curated (PR #222)

21. phosphatidylinositol 4-kinase (1-16:1, 2-18:1), vacuolar membrane, EC 2.7.1.67
   H+ + ATP + 1-phosphatidyl-1D-myo-inositol (1-16:1, 2-18:1) => ADP + 1-phosphatidyl-1D-myo-inositol 4-phosphate (1-16:1, 2-18:1)  (vm)
   Genes: Q9UT42
   Evidence: PMID 22345606
   Note: model.S(1658,1517) curated (PR #222)

22. phosphatidylinositol 4-kinase (1-18:0, 2-18:1), vacuolar membrane, EC 2.7.1.67
   H+ + ATP + 1-phosphatidyl-1D-myo-inositol (1-18:0, 2-18:1) => ADP + 1-phosphatidyl-1D-myo-inositol 4-phosphate (1-18:0, 2-18:1)  (vm)
   Genes: Q9UT42
   Evidence: PMID 22345606
   Note: model.S(1658,1518) curated (PR #222)

23. phosphatidylinositol 4-kinase (1-18:1, 2-18:1), vacuolar membrane, EC 2.7.1.67
   H+ + ATP + 1-phosphatidyl-1D-myo-inositol (1-18:1, 2-18:1) => ADP + 1-phosphatidyl-1D-myo-inositol 4-phosphate (1-18:1, 2-18:1)  (vm)
   Genes: Q9UT42
   Evidence: PMID 22345606
   Note: model.S(1658,1519) curated (PR #222)

24. phosphatidylinositol 4-kinase (1-16:0, 2-16:1), nucleus, EC 2.7.1.67
   ATP + H+ + 1-phosphatidyl-1D-myo-inositol (1-16:0, 2-16:1) => ADP + 1-phosphatidyl-1D-myo-inositol 4-phosphate (1-16:0, 2-16:1)  (nucleus)
   Genes: Q10366
   Evidence: PMID 22345606
   Note: model.S(607,1528) curated (PR #222)

25. phosphatidylinositol 4-kinase (1-16:1, 2-16:1), nucleus, EC 2.7.1.67
   ATP + H+ + 1-phosphatidyl-1D-myo-inositol (1-16:1, 2-16:1) => ADP + 1-phosphatidyl-1D-myo-inositol 4-phosphate (1-16:1, 2-16:1)  (nucleus)
   Genes: Q10366
   Evidence: PMID 22345606
   Note: model.S(607,1529) curated (PR #222)

26. phosphatidylinositol 4-kinase (1-18:0, 2-16:1), nucleus, EC 2.7.1.67
   ATP + H+ + 1-phosphatidyl-1D-myo-inositol (1-18:0, 2-16:1) => ADP + 1-phosphatidyl-1D-myo-inositol 4-phosphate (1-18:0, 2-16:1)  (nucleus)
   Genes: Q10366
   Evidence: PMID 22345606
   Note: model.S(607,1530) curated (PR #222)

27. phosphatidylinositol 4-kinase (1-18:1, 2-16:1), nucleus, EC 2.7.1.67
   ATP + H+ + 1-phosphatidyl-1D-myo-inositol (1-18:1, 2-16:1) => ADP + 1-phosphatidyl-1D-myo-inositol 4-phosphate (1-18:1, 2-16:1)  (nucleus)
   Genes: Q10366
   Evidence: PMID 22345606
   Note: model.S(607,1531) curated (PR #222)

28. phosphatidylinositol 4-kinase (1-16:0, 2-18:1), nucleus, EC 2.7.1.67
   ATP + H+ + 1-phosphatidyl-1D-myo-inositol (1-16:0, 2-18:1) => ADP + 1-phosphatidyl-1D-myo-inositol 4-phosphate (1-16:0, 2-18:1)  (nucleus)
   Genes: Q10366
   Evidence: PMID 22345606
   Note: model.S(607,1532) curated (PR #222)

29. phosphatidylinositol 4-kinase (1-16:1, 2-18:1), nucleus, EC 2.7.1.67
   ATP + H+ + 1-phosphatidyl-1D-myo-inositol (1-16:1, 2-18:1) => ADP + 1-phosphatidyl-1D-myo-inositol 4-phosphate (1-16:1, 2-18:1)  (nucleus)
   Genes: Q10366
   Evidence: PMID 22345606
   Note: model.S(607,1533) curated (PR #222)

30. phosphatidylinositol 4-kinase (1-18:0, 2-18:1), nucleus, EC 2.7.1.67
   ATP + H+ + 1-phosphatidyl-1D-myo-inositol (1-18:0, 2-18:1) => ADP + 1-phosphatidyl-1D-myo-inositol 4-phosphate (1-18:0, 2-18:1)  (nucleus)
   Genes: Q10366
   Evidence: PMID 22345606
   Note: model.S(607,1534) curated (PR #222)

31. phosphatidylinositol 4-kinase (1-18:1, 2-18:1), nucleus, EC 2.7.1.67
   ATP + H+ + 1-phosphatidyl-1D-myo-inositol (1-18:1, 2-18:1) => ADP + 1-phosphatidyl-1D-myo-inositol 4-phosphate (1-18:1, 2-18:1)  (nucleus)
   Genes: Q10366
   Evidence: PMID 22345606
   Note: model.S(607,1535) curated (PR #222)

32. PI 4,5-P2 phospholipase C (1-16:0, 2-16:1), cytoplasm, EC 3.1.4.11
   H2O + 1-phosphatidyl-1D-myo-inositol 4,5-bisphosphate (1-16:0, 2-16:1) => 6 H+ + diglyceride (1-16:0, 2-16:1) + 1D-myo-inositol 1,4,5-trisphosphate  (cytosol)
   Genes: P40977
   Evidence: PMID 17382260
   Note: model.S(601,1756) curated (PR #222)

33. PI 4,5-P2 phospholipase C (1-16:1, 2-16:1), cytoplasm, EC 3.1.4.11
   H2O + 1-phosphatidyl-1D-myo-inositol 4,5-bisphosphate (1-16:1, 2-16:1) => 6 H+ + 1D-myo-inositol 1,4,5-trisphosphate + diglyceride (1-16:1, 2-16:1)  (cytosol)
   Genes: P40977
   Evidence: PMID 17382260
   Note: model.S(601,1757) curated (PR #222)

34. PI 4,5-P2 phospholipase C (1-18:0, 2-16:1), cytoplasm, EC 3.1.4.11
   H2O + 1-phosphatidyl-1D-myo-inositol 4,5-bisphosphate (1-18:0, 2-16:1) => 6 H+ + 1D-myo-inositol 1,4,5-trisphosphate + diglyceride (1-18:0, 2-16:1)  (cytosol)
   Genes: P40977
   Evidence: PMID 17382260
   Note: model.S(601,1758) curated (PR #222)

35. PI 4,5-P2 phospholipase C (1-18:1, 2-16:1), cytoplasm, EC 3.1.4.11
   H2O + 1-phosphatidyl-1D-myo-inositol 4,5-bisphosphate (1-18:1, 2-16:1) => 6 H+ + 1D-myo-inositol 1,4,5-trisphosphate + diglyceride (1-18:1, 2-16:1)  (cytosol)
   Genes: P40977
   Evidence: PMID 17382260
   Note: model.S(601,1759) curated (PR #222)

36. PI 4,5-P2 phospholipase C (1-16:0, 2-18:1), cytoplasm, EC 3.1.4.11
   H2O + 1-phosphatidyl-1D-myo-inositol 4,5-bisphosphate (1-16:0, 2-18:1) => 6 H+ + 1D-myo-inositol 1,4,5-trisphosphate + diglyceride (1-16:0, 2-18:1)  (cytosol)
   Genes: P40977
   Evidence: PMID 17382260
   Note: model.S(601,1760) curated (PR #222)

37. PI 4,5-P2 phospholipase C (1-16:1, 2-18:1), cytoplasm, EC 3.1.4.11
   H2O + 1-phosphatidyl-1D-myo-inositol 4,5-bisphosphate (1-16:1, 2-18:1) => 6 H+ + 1D-myo-inositol 1,4,5-trisphosphate + diglyceride (1-16:1, 2-18:1)  (cytosol)
   Genes: P40977
   Evidence: PMID 17382260
   Note: model.S(601,1761) curated (PR #222)

38. PI 4,5-P2 phospholipase C (1-18:0, 2-18:1), cytoplasm, EC 3.1.4.11
   H2O + 1-phosphatidyl-1D-myo-inositol 4,5-bisphosphate (1-18:0, 2-18:1) => 6 H+ + 1D-myo-inositol 1,4,5-trisphosphate + diglyceride (1-18:0, 2-18:1)  (cytosol)
   Genes: P40977
   Evidence: PMID 17382260
   Note: model.S(601,1762) curated (PR #222)

39. PI 4,5-P2 phospholipase C (1-18:1, 2-18:1), cytoplasm, EC 3.1.4.11
   H2O + 1-phosphatidyl-1D-myo-inositol 4,5-bisphosphate (1-18:1, 2-18:1) => 6 H+ + 1D-myo-inositol 1,4,5-trisphosphate + diglyceride (1-18:1, 2-18:1)  (cytosol)
   Genes: P40977
   Evidence: PMID 17382260
   Note: model.S(601,1763) curated (PR #222)

40. PI 4,5-P2 phospholipase C (1-16:0, 2-16:1), nucleus, EC 3.1.4.11
   H2O + 1-phosphatidyl-1D-myo-inositol 4,5-bisphosphate (1-16:0, 2-16:1) => 1D-myo-inositol 1,4,5-trisphosphate + 6 H+ + diglyceride (1-16:0, 2-16:1)  (nucleus)
   Genes: P40977
   Evidence: PMID 17382260
   Note: model.S(607,1764) curated (PR #222)

41. inositol-1,4,5-triphosphate 6-kinase, nucleus, EC 2.7.1.151
   1D-myo-inositol 1,4,5-trisphosphate + ATP => 1D-myo-inositol 1,4,5,6-tetrakisphosphate + ADP + H+  (nucleus)
   Genes: Q9US14
   Evidence: PMID 11956213
   Note: model.S(607,459) curated (PR #222)

42. inositol-1,4,5,6- tetrakisphosphate 3-kinase, nucleus, EC 2.7.1.151
   1D-myo-inositol 1,4,5,6-tetrakisphosphate + ATP => ADP + H+ + myo-inositol 1,3,4,5,6-pentakisphosphate  (nucleus)
   Genes: Q9US14
   Evidence: PMID 11956213
   Note: model.S(607,458) curated (PR #222)

43. inositol-1,4,5-trisphosphate 3-kinase, nucleus, EC 2.7.1.151
   1D-myo-inositol 1,4,5-trisphosphate + ATP => 1D-myo-inositol 1,3,4,5-tetrakisphosphate + ADP + H+  (nucleus)
   Genes: Q9US14
   Evidence: PMID 11956213
   Note: model.S(607,460) curated (PR #222)

44. inositol-1,3,4,5-triphosphate 6-kinase, nucleus, EC 2.7.1.151
   1D-myo-inositol 1,3,4,5-tetrakisphosphate + ATP => ADP + H+ + myo-inositol 1,3,4,5,6-pentakisphosphate  (nucleus)
   Genes: Q9US14
   Evidence: PMID 11956213
   Note: model.S(607,457) curated (PR #222)

45. PI 4,5-P2 phospholipase C (1-16:1, 2-16:1), nucleus, EC 3.1.4.11
   H2O + 1-phosphatidyl-1D-myo-inositol 4,5-bisphosphate (1-16:1, 2-16:1) => 1D-myo-inositol 1,4,5-trisphosphate + 6 H+ + diglyceride (1-16:1, 2-16:1)  (nucleus)
   Genes: P40977
   Evidence: PMID 17382260
   Note: model.S(607,1765) curated (PR #222)

46. PI 4,5-P2 phospholipase C (1-18:0, 2-16:1), nucleus, EC 3.1.4.11
   H2O + 1-phosphatidyl-1D-myo-inositol 4,5-bisphosphate (1-18:0, 2-16:1) => 1D-myo-inositol 1,4,5-trisphosphate + 6 H+ + diglyceride (1-18:0, 2-16:1)  (nucleus)
   Genes: P40977
   Evidence: PMID 17382260
   Note: model.S(607,1766) curated (PR #222)

47. PI 4,5-P2 phospholipase C (1-18:1, 2-16:1), nucleus, EC 3.1.4.11
   H2O + 1-phosphatidyl-1D-myo-inositol 4,5-bisphosphate (1-18:1, 2-16:1) => 1D-myo-inositol 1,4,5-trisphosphate + 6 H+ + diglyceride (1-18:1, 2-16:1)  (nucleus)
   Genes: P40977
   Evidence: PMID 17382260
   Note: model.S(607,1767) curated (PR #222)

48. PI 4,5-P2 phospholipase C (1-16:0, 2-18:1), nucleus, EC 3.1.4.11
   H2O + 1-phosphatidyl-1D-myo-inositol 4,5-bisphosphate (1-16:0, 2-18:1) => 1D-myo-inositol 1,4,5-trisphosphate + 6 H+ + diglyceride (1-16:0, 2-18:1)  (nucleus)
   Genes: P40977
   Evidence: PMID 17382260
   Note: model.S(607,1768) curated (PR #222)

49. PI 4,5-P2 phospholipase C (1-16:1, 2-18:1), nucleus, EC 3.1.4.11
   H2O + 1-phosphatidyl-1D-myo-inositol 4,5-bisphosphate (1-16:1, 2-18:1) => 1D-myo-inositol 1,4,5-trisphosphate + 6 H+ + diglyceride (1-16:1, 2-18:1)  (nucleus)
   Genes: P40977
   Evidence: PMID 17382260
   Note: model.S(607,1769) curated (PR #222)

50. PI 4,5-P2 phospholipase C (1-18:0, 2-18:1), nucleus, EC 3.1.4.11
   H2O + 1-phosphatidyl-1D-myo-inositol 4,5-bisphosphate (1-18:0, 2-18:1) => 1D-myo-inositol 1,4,5-trisphosphate + 6 H+ + diglyceride (1-18:0, 2-18:1)  (nucleus)
   Genes: P40977
   Evidence: PMID 17382260
   Note: model.S(607,1770) curated (PR #222)

51. PI 4,5-P2 phospholipase C (1-18:1, 2-18:1), nucleus, EC 3.1.4.11
   H2O + 1-phosphatidyl-1D-myo-inositol 4,5-bisphosphate (1-18:1, 2-18:1) => 1D-myo-inositol 1,4,5-trisphosphate + 6 H+ + diglyceride (1-18:1, 2-18:1)  (nucleus)
   Genes: P40977
   Evidence: PMID 17382260
   Note: model.S(607,1771) curated (PR #222)

52. PI 3-P phosphatase (1-16:0, 2-16:1), ER membrane, EC 3.1.3.-
   H2O + 1-phosphatidyl-1D-myo-inositol 3-phosphate (1-16:0, 2-16:1) => 2 H+ + phosphate + 1-phosphatidyl-1D-myo-inositol (1-16:0, 2-16:1)  (erm)
   Genes: O60162 or O14127
   Evidence: PMID 22345606
   Note: model.S(1281,1802) curated (PR #222)

53. PI 3-P phosphatase (1-16:1, 2-16:1), ER membrane, EC 3.1.3.-
   H2O + 1-phosphatidyl-1D-myo-inositol 3-phosphate (1-16:1, 2-16:1) => 2 H+ + phosphate + 1-phosphatidyl-1D-myo-inositol (1-16:1, 2-16:1)  (erm)
   Genes: O60162 or O14127
   Evidence: PMID 22345606
   Note: model.S(1281,1803) curated (PR #222)

54. PI 3-P phosphatase (1-18:0, 2-16:1), ER membrane, EC 3.1.3.-
   H2O + 1-phosphatidyl-1D-myo-inositol 3-phosphate (1-18:0, 2-16:1) => 2 H+ + phosphate + 1-phosphatidyl-1D-myo-inositol (1-18:0, 2-16:1)  (erm)
   Genes: O60162 or O14127
   Evidence: PMID 22345606
   Note: model.S(1281,1804) curated (PR #222)

55. PI 3-P phosphatase (1-18:1, 2-16:1), ER membrane, EC 3.1.3.-
   H2O + 1-phosphatidyl-1D-myo-inositol 3-phosphate (1-18:1, 2-16:1) => 2 H+ + phosphate + 1-phosphatidyl-1D-myo-inositol (1-18:1, 2-16:1)  (erm)
   Genes: O60162 or O14127
   Evidence: PMID 22345606
   Note: model.S(1281,1805) curated (PR #222)

56. PI 3-P phosphatase (1-16:0, 2-18:1), ER membrane, EC 3.1.3.-
   H2O + 1-phosphatidyl-1D-myo-inositol 3-phosphate (1-16:0, 2-18:1) => 2 H+ + phosphate + 1-phosphatidyl-1D-myo-inositol (1-16:0, 2-18:1)  (erm)
   Genes: O60162 or O14127
   Evidence: PMID 22345606
   Note: model.S(1281,1806) curated (PR #222)

57. PI 3-P phosphatase (1-16:1, 2-18:1), ER membrane, EC 3.1.3.-
   H2O + 1-phosphatidyl-1D-myo-inositol 3-phosphate (1-16:1, 2-18:1) => 2 H+ + phosphate + 1-phosphatidyl-1D-myo-inositol (1-16:1, 2-18:1)  (erm)
   Genes: O60162 or O14127
   Evidence: PMID 22345606
   Note: model.S(1281,1807) curated (PR #222)

58. PI 3-P phosphatase (1-18:0, 2-18:1), ER membrane, EC 3.1.3.-
   H2O + 1-phosphatidyl-1D-myo-inositol 3-phosphate (1-18:0, 2-18:1) => 2 H+ + phosphate + 1-phosphatidyl-1D-myo-inositol (1-18:0, 2-18:1)  (erm)
   Genes: O60162 or O14127
   Evidence: PMID 22345606
   Note: model.S(1281,1808) curated (PR #222)

59. PI 3-P phosphatase (1-18:1, 2-18:1), ER membrane, EC 3.1.3.-
   H2O + 1-phosphatidyl-1D-myo-inositol 3-phosphate (1-18:1, 2-18:1) => 2 H+ + phosphate + 1-phosphatidyl-1D-myo-inositol (1-18:1, 2-18:1)  (erm)
   Genes: O60162 or O14127
   Evidence: PMID 22345606
   Note: model.S(1281,1809) curated (PR #222)

60. PI 3-P phosphatase (1-16:0, 2-16:1), Golgi membrane, EC 3.1.3.-
   H2O + 1-phosphatidyl-1D-myo-inositol 3-phosphate (1-16:0, 2-16:1) => phosphate + 2 H+ + 1-phosphatidyl-1D-myo-inositol (1-16:0, 2-16:1)  (gm)
   Genes: O60162 or O14127
   Evidence: PMID 22345606
   Note: model.S(1640,1810) curated (PR #222)

61. phosphatidylinositol 4-kinase (1-16:0, 2-16:1), Golgi membrane, EC 2.7.1.67
   H+ + 1-phosphatidyl-1D-myo-inositol (1-16:0, 2-16:1) + ATP => ADP + 1-phosphatidyl-1D-myo-inositol 4-phosphate (1-16:0, 2-16:1)  (gm)
   Genes: Q09711 and Q10366
   Evidence: PMID 22345606
   Note: model.S(1640,1520) curated (PR #222)

62. PI 4-P phosphatase (1-16:0, 2-16:1), Golgi membrane, EC 3.1.3.-
   H2O + 1-phosphatidyl-1D-myo-inositol 4-phosphate (1-16:0, 2-16:1) => phosphate + 2 H+ + 1-phosphatidyl-1D-myo-inositol (1-16:0, 2-16:1)  (gm)
   Genes: O60162 or O14127
   Evidence: PMID 22345606
   Note: model.S(1640,1842) curated (PR #222)

63. PI 3-P phosphatase (1-16:1, 2-16:1), Golgi membrane, EC 3.1.3.-
   H2O + 1-phosphatidyl-1D-myo-inositol 3-phosphate (1-16:1, 2-16:1) => phosphate + 2 H+ + 1-phosphatidyl-1D-myo-inositol (1-16:1, 2-16:1)  (gm)
   Genes: O60162 or O14127
   Evidence: PMID 22345606
   Note: model.S(1640,1811) curated (PR #222)

64. phosphatidylinositol 4-kinase (1-16:1, 2-16:1), Golgi membrane, EC 2.7.1.67
   H+ + ATP + 1-phosphatidyl-1D-myo-inositol (1-16:1, 2-16:1) => ADP + 1-phosphatidyl-1D-myo-inositol 4-phosphate (1-16:1, 2-16:1)  (gm)
   Genes: Q09711 and Q10366
   Evidence: PMID 22345606
   Note: model.S(1640,1521) curated (PR #222)

65. PI 4-P phosphatase (1-16:1, 2-16:1), Golgi membrane, EC 3.1.3.-
   H2O + 1-phosphatidyl-1D-myo-inositol 4-phosphate (1-16:1, 2-16:1) => phosphate + 2 H+ + 1-phosphatidyl-1D-myo-inositol (1-16:1, 2-16:1)  (gm)
   Genes: O60162 or O14127
   Evidence: PMID 22345606
   Note: model.S(1640,1843) curated (PR #222)

66. PI 3-P phosphatase (1-18:0, 2-16:1), Golgi membrane, EC 3.1.3.-
   H2O + 1-phosphatidyl-1D-myo-inositol 3-phosphate (1-18:0, 2-16:1) => phosphate + 2 H+ + 1-phosphatidyl-1D-myo-inositol (1-18:0, 2-16:1)  (gm)
   Genes: O60162 or O14127
   Evidence: PMID 22345606
   Note: model.S(1640,1812) curated (PR #222)

67. phosphatidylinositol 4-kinase (1-18:0, 2-16:1), Golgi membrane, EC 2.7.1.67
   H+ + ATP + 1-phosphatidyl-1D-myo-inositol (1-18:0, 2-16:1) => ADP + 1-phosphatidyl-1D-myo-inositol 4-phosphate (1-18:0, 2-16:1)  (gm)
   Genes: Q09711 and Q10366
   Evidence: PMID 22345606
   Note: model.S(1640,1522) curated (PR #222)

68. PI 4-P phosphatase (1-18:0, 2-16:1), Golgi membrane, EC 3.1.3.-
   H2O + 1-phosphatidyl-1D-myo-inositol 4-phosphate (1-18:0, 2-16:1) => phosphate + 2 H+ + 1-phosphatidyl-1D-myo-inositol (1-18:0, 2-16:1)  (gm)
   Genes: O60162 or O14127
   Evidence: PMID 22345606
   Note: model.S(1640,1844) curated (PR #222)

69. PI 3-P phosphatase (1-18:1, 2-16:1), Golgi membrane, EC 3.1.3.-
   H2O + 1-phosphatidyl-1D-myo-inositol 3-phosphate (1-18:1, 2-16:1) => phosphate + 2 H+ + 1-phosphatidyl-1D-myo-inositol (1-18:1, 2-16:1)  (gm)
   Genes: O60162 or O14127
   Evidence: PMID 22345606
   Note: model.S(1640,1813) curated (PR #222)

70. phosphatidylinositol 4-kinase (1-18:1, 2-16:1), Golgi membrane, EC 2.7.1.67
   H+ + ATP + 1-phosphatidyl-1D-myo-inositol (1-18:1, 2-16:1) => ADP + 1-phosphatidyl-1D-myo-inositol 4-phosphate (1-18:1, 2-16:1)  (gm)
   Genes: Q09711 and Q10366
   Evidence: PMID 22345606
   Note: model.S(1640,1523) curated (PR #222)

71. PI 4-P phosphatase (1-18:1, 2-16:1), Golgi membrane, EC 3.1.3.-
   H2O + 1-phosphatidyl-1D-myo-inositol 4-phosphate (1-18:1, 2-16:1) => phosphate + 2 H+ + 1-phosphatidyl-1D-myo-inositol (1-18:1, 2-16:1)  (gm)
   Genes: O60162 or O14127
   Evidence: PMID 22345606
   Note: model.S(1640,1845) curated (PR #222)

72. PI 3-P phosphatase (1-16:0, 2-18:1), Golgi membrane, EC 3.1.3.-
   H2O + 1-phosphatidyl-1D-myo-inositol 3-phosphate (1-16:0, 2-18:1) => phosphate + 2 H+ + 1-phosphatidyl-1D-myo-inositol (1-16:0, 2-18:1)  (gm)
   Genes: O60162 or O14127
   Evidence: PMID 22345606
   Note: model.S(1640,1814) curated (PR #222)

73. phosphatidylinositol 4-kinase (1-16:0, 2-18:1), Golgi membrane, EC 2.7.1.67
   H+ + ATP + 1-phosphatidyl-1D-myo-inositol (1-16:0, 2-18:1) => ADP + 1-phosphatidyl-1D-myo-inositol 4-phosphate (1-16:0, 2-18:1)  (gm)
   Genes: Q09711 and Q10366
   Evidence: PMID 22345606
   Note: model.S(1640,1524) curated (PR #222)

74. PI 4-P phosphatase (1-16:0, 2-18:1), Golgi membrane, EC 3.1.3.-
   H2O + 1-phosphatidyl-1D-myo-inositol 4-phosphate (1-16:0, 2-18:1) => phosphate + 2 H+ + 1-phosphatidyl-1D-myo-inositol (1-16:0, 2-18:1)  (gm)
   Genes: O60162 or O14127
   Evidence: PMID 22345606
   Note: model.S(1640,1846) curated (PR #222)

75. PI 3-P phosphatase (1-16:1, 2-18:1), Golgi membrane, EC 3.1.3.-
   H2O + 1-phosphatidyl-1D-myo-inositol 3-phosphate (1-16:1, 2-18:1) => phosphate + 2 H+ + 1-phosphatidyl-1D-myo-inositol (1-16:1, 2-18:1)  (gm)
   Genes: O60162 or O14127
   Evidence: PMID 22345606
   Note: model.S(1640,1815) curated (PR #222)

76. phosphatidylinositol 4-kinase (1-16:1, 2-18:1), Golgi membrane, EC 2.7.1.67
   H+ + ATP + 1-phosphatidyl-1D-myo-inositol (1-16:1, 2-18:1) => ADP + 1-phosphatidyl-1D-myo-inositol 4-phosphate (1-16:1, 2-18:1)  (gm)
   Genes: Q09711 and Q10366
   Evidence: PMID 22345606
   Note: model.S(1640,1525) curated (PR #222)

77. PI 4-P phosphatase (1-16:1, 2-18:1), Golgi membrane, EC 3.1.3.-
   H2O + 1-phosphatidyl-1D-myo-inositol 4-phosphate (1-16:1, 2-18:1) => phosphate + 2 H+ + 1-phosphatidyl-1D-myo-inositol (1-16:1, 2-18:1)  (gm)
   Genes: O60162 or O14127
   Evidence: PMID 22345606
   Note: model.S(1640,1847) curated (PR #222)

78. PI 3-P phosphatase (1-18:0, 2-18:1), Golgi membrane, EC 3.1.3.-
   H2O + 1-phosphatidyl-1D-myo-inositol 3-phosphate (1-18:0, 2-18:1) => phosphate + 2 H+ + 1-phosphatidyl-1D-myo-inositol (1-18:0, 2-18:1)  (gm)
   Genes: O60162 or O14127
   Evidence: PMID 22345606
   Note: model.S(1640,1816) curated (PR #222)

79. phosphatidylinositol 4-kinase (1-18:0, 2-18:1), Golgi membrane, EC 2.7.1.67
   H+ + ATP + 1-phosphatidyl-1D-myo-inositol (1-18:0, 2-18:1) => ADP + 1-phosphatidyl-1D-myo-inositol 4-phosphate (1-18:0, 2-18:1)  (gm)
   Genes: Q09711 and Q10366
   Evidence: PMID 22345606
   Note: model.S(1640,1526) curated (PR #222)

80. PI 4-P phosphatase (1-18:0, 2-18:1), Golgi membrane, EC 3.1.3.-
   H2O + 1-phosphatidyl-1D-myo-inositol 4-phosphate (1-18:0, 2-18:1) => phosphate + 2 H+ + 1-phosphatidyl-1D-myo-inositol (1-18:0, 2-18:1)  (gm)
   Genes: O60162 or O14127
   Evidence: PMID 22345606
   Note: model.S(1640,1848) curated (PR #222)

81. PI 3-P phosphatase (1-18:1, 2-18:1), Golgi membrane, EC 3.1.3.-
   H2O + 1-phosphatidyl-1D-myo-inositol 3-phosphate (1-18:1, 2-18:1) => phosphate + 2 H+ + 1-phosphatidyl-1D-myo-inositol (1-18:1, 2-18:1)  (gm)
   Genes: O60162 or O14127
   Evidence: PMID 22345606
   Note: model.S(1640,1817) curated (PR #222)

82. phosphatidylinositol 4-kinase (1-18:1, 2-18:1), Golgi membrane, EC 2.7.1.67
   H+ + ATP + 1-phosphatidyl-1D-myo-inositol (1-18:1, 2-18:1) => ADP + 1-phosphatidyl-1D-myo-inositol 4-phosphate (1-18:1, 2-18:1)  (gm)
   Genes: Q09711 and Q10366
   Evidence: PMID 22345606
   Note: model.S(1640,1527) curated (PR #222)

83. PI 4-P phosphatase (1-18:1, 2-18:1), Golgi membrane, EC 3.1.3.-
   H2O + 1-phosphatidyl-1D-myo-inositol 4-phosphate (1-18:1, 2-18:1) => phosphate + 2 H+ + 1-phosphatidyl-1D-myo-inositol (1-18:1, 2-18:1)  (gm)
   Genes: O60162 or O14127
   Evidence: PMID 22345606
   Note: model.S(1640,1849) curated (PR #222)

84. PI 4-P phosphatase (1-16:0, 2-16:1), ER membrane, EC 3.1.3.-
   H2O + 1-phosphatidyl-1D-myo-inositol 4-phosphate (1-16:0, 2-16:1) => 2 H+ + phosphate + 1-phosphatidyl-1D-myo-inositol (1-16:0, 2-16:1)  (erm)
   Genes: O60162 or O14127
   Evidence: PMID 22345606
   Note: model.S(1281,1834) curated (PR #222)

85. PI 4-P phosphatase (1-16:1, 2-16:1), ER membrane, EC 3.1.3.-
   H2O + 1-phosphatidyl-1D-myo-inositol 4-phosphate (1-16:1, 2-16:1) => 2 H+ + phosphate + 1-phosphatidyl-1D-myo-inositol (1-16:1, 2-16:1)  (erm)
   Genes: O60162 or O14127
   Evidence: PMID 22345606
   Note: model.S(1281,1835) curated (PR #222)

86. PI 4-P phosphatase (1-18:0, 2-16:1), ER membrane, EC 3.1.3.-
   H2O + 1-phosphatidyl-1D-myo-inositol 4-phosphate (1-18:0, 2-16:1) => 2 H+ + phosphate + 1-phosphatidyl-1D-myo-inositol (1-18:0, 2-16:1)  (erm)
   Genes: O60162 or O14127
   Evidence: PMID 22345606
   Note: model.S(1281,1836) curated (PR #222)

87. PI 4-P phosphatase (1-18:1, 2-16:1), ER membrane, EC 3.1.3.-
   H2O + 1-phosphatidyl-1D-myo-inositol 4-phosphate (1-18:1, 2-16:1) => 2 H+ + phosphate + 1-phosphatidyl-1D-myo-inositol (1-18:1, 2-16:1)  (erm)
   Genes: O60162 or O14127
   Evidence: PMID 22345606
   Note: model.S(1281,1837) curated (PR #222)

88. PI 4-P phosphatase (1-16:0, 2-18:1), ER membrane, EC 3.1.3.-
   H2O + 1-phosphatidyl-1D-myo-inositol 4-phosphate (1-16:0, 2-18:1) => 2 H+ + phosphate + 1-phosphatidyl-1D-myo-inositol (1-16:0, 2-18:1)  (erm)
   Genes: O60162 or O14127
   Evidence: PMID 22345606
   Note: model.S(1281,1838) curated (PR #222)

89. PI 4-P phosphatase (1-16:1, 2-18:1), ER membrane, EC 3.1.3.-
   H2O + 1-phosphatidyl-1D-myo-inositol 4-phosphate (1-16:1, 2-18:1) => 2 H+ + phosphate + 1-phosphatidyl-1D-myo-inositol (1-16:1, 2-18:1)  (erm)
   Genes: O60162 or O14127
   Evidence: PMID 22345606
   Note: model.S(1281,1839) curated (PR #222)

90. PI 4-P phosphatase (1-18:0, 2-18:1), ER membrane, EC 3.1.3.-
   H2O + 1-phosphatidyl-1D-myo-inositol 4-phosphate (1-18:0, 2-18:1) => 2 H+ + phosphate + 1-phosphatidyl-1D-myo-inositol (1-18:0, 2-18:1)  (erm)
   Genes: O60162 or O14127
   Evidence: PMID 22345606
   Note: model.S(1281,1840) curated (PR #222)

91. PI 4-P phosphatase (1-18:1, 2-18:1), ER membrane, EC 3.1.3.-
   H2O + 1-phosphatidyl-1D-myo-inositol 4-phosphate (1-18:1, 2-18:1) => 2 H+ + phosphate + 1-phosphatidyl-1D-myo-inositol (1-18:1, 2-18:1)  (erm)
   Genes: O60162 or O14127
   Evidence: PMID 22345606
   Note: model.S(1281,1841) curated (PR #222)

92. PI 3,5-P2 phosphatase (1-16:0, 2-16:1), cell envelope, EC 3.1.3.-, 3.1.3.36
   H2O + 1-phosphatidyl-1D-myo-inositol 3,5-bisphosphate (1-16:0, 2-16:1) => 2 H+ + 1-phosphatidyl-1D-myo-inositol 3-phosphate (1-16:0, 2-16:1) + phosphate  (ce)
   Genes: Q9USQ6 or O43001
   Evidence: PMID 22345606
   Note: model.S(600,1850) curated (PR #222)

93. PI 3-P phosphatase (1-16:0, 2-16:1), cell envelope, EC 3.1.3.-, 3.1.3.36
   H2O + 1-phosphatidyl-1D-myo-inositol 3-phosphate (1-16:0, 2-16:1) => 2 H+ + 1-phosphatidyl-1D-myo-inositol (1-16:0, 2-16:1) + phosphate  (ce)
   Genes: Q9USQ6 or O43001
   Evidence: PMID 22345606
   Note: model.S(600,1786) curated (PR #222)

94. phosphatidylinositol 4-kinase (1-16:0, 2-16:1), cell envelope, EC 2.7.1.67
   H+ + ATP + 1-phosphatidyl-1D-myo-inositol (1-16:0, 2-16:1) => ADP + 1-phosphatidyl-1D-myo-inositol 4-phosphate (1-16:0, 2-16:1)  (ce)
   Genes: Q9UT42
   Evidence: PMID 22345606
   Note: model.S(600,1504) curated (PR #222)

95. PI 4-P phosphatase (1-16:0, 2-16:1), cell envelope, EC 3.1.3.-, 3.1.3.36
   1-phosphatidyl-1D-myo-inositol 4-phosphate (1-16:0, 2-16:1) + H2O => 2 H+ + 1-phosphatidyl-1D-myo-inositol (1-16:0, 2-16:1) + phosphate  (ce)
   Genes: Q9USQ6 or O43001
   Evidence: PMID 22345606
   Note: model.S(600,1818) curated (PR #222)

96. PI 3,5-P2 phosphatase (1-16:1, 2-16:1), cell envelope, EC 3.1.3.-, 3.1.3.36
   H2O + 1-phosphatidyl-1D-myo-inositol 3,5-bisphosphate (1-16:1, 2-16:1) => 2 H+ + phosphate + 1-phosphatidyl-1D-myo-inositol 3-phosphate (1-16:1, 2-16:1)  (ce)
   Genes: Q9USQ6 or O43001
   Evidence: PMID 22345606
   Note: model.S(600,1851) curated (PR #222)

97. PI 3-P phosphatase (1-16:1, 2-16:1), cell envelope, EC 3.1.3.-, 3.1.3.36
   H2O + 1-phosphatidyl-1D-myo-inositol 3-phosphate (1-16:1, 2-16:1) => 2 H+ + 1-phosphatidyl-1D-myo-inositol (1-16:1, 2-16:1) + phosphate  (ce)
   Genes: Q9USQ6 or O43001
   Evidence: PMID 22345606
   Note: model.S(600,1787) curated (PR #222)

98. phosphatidylinositol 4-kinase (1-16:1, 2-16:1), cell envelope, EC 2.7.1.67
   H+ + ATP + 1-phosphatidyl-1D-myo-inositol (1-16:1, 2-16:1) => ADP + 1-phosphatidyl-1D-myo-inositol 4-phosphate (1-16:1, 2-16:1)  (ce)
   Genes: Q9UT42
   Evidence: PMID 22345606
   Note: model.S(600,1505) curated (PR #222)

99. PI 4-P phosphatase (1-16:1, 2-16:1), cell envelope, EC 3.1.3.-, 3.1.3.36
   1-phosphatidyl-1D-myo-inositol 4-phosphate (1-16:1, 2-16:1) + H2O => 2 H+ + 1-phosphatidyl-1D-myo-inositol (1-16:1, 2-16:1) + phosphate  (ce)
   Genes: Q9USQ6 or O43001
   Evidence: PMID 22345606
   Note: model.S(600,1819) curated (PR #222)